NP_bin_42_pep (JianfengLiu1/Biohydrogen_GEMs_iMeta): Methylglyoxal Metabolism
Organism: an organism or community that the file does not name
4 reactions and 3 genes.
The model file names no subsystems; reactions are grouped by the subsystem or pathway that their identifiers have in BiGG, VMH, KEGG or MetaCyc, so a group may be only a fragment of its pathway.

1. Methylglyoxal synthase (MGSA), EC 4.2.3.3
   Dihydroxyacetone phosphate -> Methylglyoxal + Phosphate  (cytosol)
   Genes: NP_bin_42_GM002400 (can also be spontaneous)

2. Aldose reductase (methylglyoxal) (ALR2), EC 1.1.1.-
   H+ + Methylglyoxal + NADPH -> Acetol cytosol + NADP+  (cytosol)
   Genes: NP_bin_42_GM000422

3. D-Lactaldehyde:NAD+ 1-oxidoreductase (LALDO2x), EC 1.1.1.78, 1.1.1.79
   H+ + Methylglyoxal + NADH -> D-Lactaldehyde + NAD+  (cytosol)
   Genes: NP_bin_42_GM001257

4. Lacaldehyde reductase (R-propane-1,2-diol forming) (LCARR), EC 1.1.1.77
   H+ + D-Lactaldehyde + NADH <-> (R)-Propane-1,2-diol + NAD+  (cytosol)

Genes: NP_bin_42_GM000422, NP_bin_42_GM001257, NP_bin_42_GM002400